Pathway: Microbial metabolism in diverse environments - Nonlabens dokdonensis (part 1 of 2)
KEGG pathway ndo01120
Organism: Nonlabens dokdonensis (Prokaryotes > Bacteria > Bacteroidota > Nonlabens)
Genes are placed on KEGG's reference pathway by orthology. The organism may not use every step.
Class: Pathway map

Pentose phosphate pathway, non-oxidative phase, fructose-6P => ribose-5P (module M00007, complete in this genome):
1. D-Fructose 6-phosphate + D-Glyceraldehyde 3-phosphate <=> D-Erythrose 4-phosphate + D-Xylulose 5-phosphate (R01067, EC 2.2.1.1). Catalysed by transketolase: DDD_0219, DDD_0220.
2. D-Erythrose 4-phosphate + D-Fructose 6-phosphate <=> Sedoheptulose 7-phosphate + D-Glyceraldehyde 3-phosphate. Sedoheptulose 7-phosphate + D-Glyceraldehyde 3-phosphate <=> D-Erythrose 4-phosphate + D-Fructose 6-phosphate (R08575, EC 2.2.1.2). Catalysed by transaldolase: tal (DDD_2782).
3. Sedoheptulose 7-phosphate + D-Glyceraldehyde 3-phosphate <=> D-Ribose 5-phosphate + D-Xylulose 5-phosphate (R01641, EC 2.2.1.1). Catalysed by transketolase: DDD_0219, DDD_0220.
4. D-Xylulose 5-phosphate <=> D-Ribulose 5-phosphate. D-Ribulose 5-phosphate <=> D-Xylulose 5-phosphate (R01529, EC 5.1.3.1). Catalysed by ribulose-phosphate 3-epimerase: DDD_1914.
5. D-Ribulose 5-phosphate <=> D-Ribose 5-phosphate. D-Ribose 5-phosphate <=> D-Ribulose 5-phosphate (R01056, EC 5.3.1.6). Catalysed by ribose 5-phosphate isomerase B: rpiB (DDD_1406).

Phosphate acetyltransferase-acetate kinase pathway, acetyl-CoA => acetate (module M00579, complete in this genome):
1. Acetyl-CoA <=> Acetyl phosphate. Acetyl-CoA + Orthophosphate <=> CoA + Acetyl phosphate (R00230, EC 2.3.1.8). Catalysed by phosphate acetyltransferase: DDD_0136.
2. Acetyl phosphate <=> Acetate. ATP + Acetate <=> ADP + Acetyl phosphate (R00315, EC 2.7.2.1). Catalysed by acetate kinase: DDD_0137.

CAM (Crassulacean acid metabolism), dark (module M00168, complete in this genome):
1. Phosphoenolpyruvate + CO2 <=> Oxaloacetate. Orthophosphate + Oxaloacetate <=> H2O + Phosphoenolpyruvate + CO2 (R00345, EC 4.1.1.31). Catalysed by phosphoenolpyruvate carboxylase: ppc (DDD_3148).
2. Oxaloacetate <=> (S)-Malate. (S)-Malate + NAD+ <=> Oxaloacetate + NADH + H+ (R00342, EC 1.1.1.37). Catalysed by malate dehydrogenase: mdh (DDD_0422).

Reductive pentose phosphate cycle (Calvin cycle) (module M00165, partly present):
1. CO2 + D-Ribulose 1,5-bisphosphate <=> 3-Phospho-D-glycerate. Reaction R00024. No gene is listed for this step.
2. 3-Phospho-D-glycerate <=> 3-Phospho-D-glyceroyl phosphate. ATP + 3-Phospho-D-glycerate <=> ADP + 3-Phospho-D-glyceroyl phosphate (R01512, EC 2.7.2.3). Catalysed by phosphoglycerate kinase: pgk (DDD_1429).
3. 3-Phospho-D-glyceroyl phosphate <=> D-Glyceraldehyde 3-phosphate. D-Glyceraldehyde 3-phosphate + Orthophosphate + NAD+ <=> 3-Phospho-D-glyceroyl phosphate + NADH + H+ (R01061, EC 1.2.1.12). Catalysed by glyceraldehyde 3-phosphate dehydrogenase (phosphorylating): DDD_0585, gap (DDD_2575), gapA (DDD_3412).
4. D-Glyceraldehyde 3-phosphate <=> Glycerone phosphate (R01015, EC 5.3.1.1). Catalysed by triosephosphate isomerase (TIM): tpiA (DDD_0050).
5. D-Glyceraldehyde 3-phosphate + Glycerone phosphate <=> D-Fructose 1,6-bisphosphate. D-Fructose 1,6-bisphosphate <=> Glycerone phosphate + D-Glyceraldehyde 3-phosphate (R01068, EC 4.1.2.13). Catalysed by fructose-bisphosphate aldolase, class II: fbaA (DDD_1846).
6. D-Fructose 1,6-bisphosphate <=> D-Fructose 6-phosphate. D-Fructose 1,6-bisphosphate + H2O <=> D-Fructose 6-phosphate + Orthophosphate (R00762, EC 3.1.3.11). Catalysed by fructose-1,6-bisphosphatase I: fbp (DDD_1798).
7. D-Fructose 6-phosphate + D-Glyceraldehyde 3-phosphate <=> D-Erythrose 4-phosphate + D-Xylulose 5-phosphate. Reaction R01067 (DDD_0219, DDD_0220), as in step 1 of module M00007.
8. D-Erythrose 4-phosphate + Glycerone phosphate <=> Sedoheptulose 1,7-bisphosphate. Sedoheptulose 1,7-bisphosphate <=> Glycerone phosphate + D-Erythrose 4-phosphate (R01829, EC 4.1.2.13). Catalysed by fructose-bisphosphate aldolase, class II: fbaA.
9. From the product of step 7: D-Erythrose 4-phosphate + D-Fructose 6-phosphate <=> Sedoheptulose 7-phosphate + D-Glyceraldehyde 3-phosphate. Reaction R08575 (tal), as in step 2 of module M00007.
10. From the product of step 8: Sedoheptulose 1,7-bisphosphate <=> Sedoheptulose 7-phosphate. Reaction R01845. No gene is listed for this step.
11. Sedoheptulose 7-phosphate + D-Glyceraldehyde 3-phosphate <=> D-Ribose 5-phosphate + D-Xylulose 5-phosphate. Reaction R01641 (DDD_0219, DDD_0220), as in step 3 of module M00007.
12. D-Ribose 5-phosphate <=> D-Ribulose 5-phosphate. Reaction R01056 (rpiB), as in step 5 of module M00007.
13. From the product of step 11: D-Xylulose 5-phosphate <=> D-Ribulose 5-phosphate. Reaction R01529 (DDD_1914), as in step 4 of module M00007.
14. D-Ribulose 5-phosphate <=> D-Ribulose 1,5-bisphosphate. Reaction R01523. No gene is listed for this step.

Reductive citrate cycle (Arnon-Buchanan cycle) (module M00173, partly present):
1. Acetyl-CoA <=> Pyruvate. Reaction R01196 or R10866. No gene is listed for this step.
2. Pyruvate <=> Phosphoenolpyruvate. ATP + Pyruvate + H2O <=> AMP + Phosphoenolpyruvate + Orthophosphate (R00199, EC 2.7.9.2). Catalysed by pyruvate, water dikinase: ppsA-1 (DDD_1503).
3. Phosphoenolpyruvate <=> Oxaloacetate. Reaction R00345 (ppc), as in step 1 of module M00168.
4. Oxaloacetate <=> (S)-Malate. Reaction R00342 (mdh), as in step 2 of module M00168.
5. (S)-Malate <=> Fumarate. (S)-Malate <=> Fumarate + H2O (R01082, EC 4.2.1.2). Catalysed by fumarate hydratase, class II: fumC (DDD_3398).
6. Fumarate <=> Succinate. Quinone + Succinate <=> Hydroquinone + Fumarate (R02164, EC 1.3.5.1). Catalysed by succinate dehydrogenase flavoprotein subunit: sdhA (DDD_1537); succinate dehydrogenase iron-sulfur subunit: sdhB (DDD_1538); succinate dehydrogenase cytochrome b subunit: sdhC (DDD_1536).
7. Succinate <=> Succinyl-CoA. ATP + Succinate + CoA <=> ADP + Orthophosphate + Succinyl-CoA (R00405, EC 6.2.1.5). Catalysed by succinyl-CoA synthetase alpha subunit: sucD (DDD_2884); succinyl-CoA synthetase beta subunit: sucC (DDD_2866).
8. Succinyl-CoA <=> 2-Oxoglutarate. Reaction R01197. No gene is listed for this step.
9. 2-Oxoglutarate <=> Isocitrate. Isocitrate + NADP+ <=> 2-Oxoglutarate + CO2 + NADPH + H+ (R00267, EC 1.1.1.42). Catalysed by isocitrate dehydrogenase: DDD_0127, leuB-2 (DDD_3486).
10. Isocitrate <=> cis-Aconitate. Isocitrate <=> cis-Aconitate + H2O (R01900, EC 4.2.1.3). Catalysed by aconitate hydratase: DDD_2383.
11. cis-Aconitate <=> Citrate. Citrate <=> cis-Aconitate + H2O (R01325, EC 4.2.1.3). Catalysed by aconitate hydratase: DDD_2383.
12. Citrate <=> (3S)-Citryl-CoA. Reaction R01322. No gene is listed for this step.
13. (3S)-Citryl-CoA <=> Oxaloacetate + Acetyl-CoA. Reaction R00354. No gene is listed for this step.

Pentose phosphate pathway (Pentose phosphate cycle) (module M00004, partly present):
1. beta-D-Glucose 6-phosphate <=> D-Glucono-1,5-lactone 6-phosphate. Reaction R02736 or R10907. No gene is listed for this step.
2. D-Glucono-1,5-lactone 6-phosphate <=> 6-Phospho-D-gluconate. Reaction R02035. No gene is listed for this step.
3. 6-Phospho-D-gluconate <=> D-Ribulose 5-phosphate. Reaction R01528 or R10221. No gene is listed for this step.
4. D-Ribulose 5-phosphate <=> D-Xylulose 5-phosphate. Reaction R01529 (DDD_1914), as in step 4 of module M00007.
5. From the product of step 3: D-Ribulose 5-phosphate <=> D-Ribose 5-phosphate. Reaction R01056 (rpiB), as in step 5 of module M00007.
6. D-Ribose 5-phosphate + D-Xylulose 5-phosphate <=> Sedoheptulose 7-phosphate + D-Glyceraldehyde 3-phosphate. Reaction R01641 (DDD_0219, DDD_0220), as in step 3 of module M00007.
7. Sedoheptulose 7-phosphate + D-Glyceraldehyde 3-phosphate <=> D-Erythrose 4-phosphate + D-Fructose 6-phosphate. Reaction R08575 (tal), as in step 2 of module M00007.
8. D-Erythrose 4-phosphate + D-Xylulose 5-phosphate <=> D-Fructose 6-phosphate + D-Glyceraldehyde 3-phosphate. Reaction R01067 (DDD_0219, DDD_0220), as in step 1 of module M00007.
9. D-Fructose 6-phosphate <=> alpha-D-Glucose 6-phosphate. alpha-D-Glucose 6-phosphate <=> D-Fructose 6-phosphate (R13199, EC 5.3.1.9). Catalysed by glucose-6-phosphate isomerase: pgi (DDD_0910).
10. alpha-D-Glucose 6-phosphate <=> beta-D-Glucose 6-phosphate (R02739, EC 5.3.1.9). Catalysed by glucose-6-phosphate isomerase: pgi.

Phenylacetate degradation, phenylaxetate => acetyl-CoA/succinyl-CoA (module M00878, partly present):
1. Phenylacetic acid <=> Phenylacetyl-CoA. Reaction R02539. No gene is listed for this step.
2. Phenylacetyl-CoA <=> 2-(1,2-Epoxy-1,2-dihydrophenyl)acetyl-CoA. Phenylacetyl-CoA + Oxygen + NADPH + H+ <=> 2-(1,2-Epoxy-1,2-dihydrophenyl)acetyl-CoA + H2O + NADP+ (R09838, EC 1.14.13.149). Catalysed by ring-1,2-phenylacetyl-CoA epoxidase subunit PaaA: paaA (DDD_2171); ring-1,2-phenylacetyl-CoA epoxidase subunit PaaB: paaB (DDD_2172); ring-1,2-phenylacetyl-CoA epoxidase subunit PaaC: paaC (DDD_2174); ring-1,2-phenylacetyl-CoA epoxidase subunit PaaD: paaJ (DDD_2176); ring-1,2-phenylacetyl-CoA epoxidase subunit PaaE: DDD_1359, paaE (DDD_2169).
3. 2-(1,2-Epoxy-1,2-dihydrophenyl)acetyl-CoA <=> 2-Oxepin-2(3H)-ylideneacetyl-CoA (R09837, EC 5.3.3.18). Catalysed by 2-(1,2-epoxy-1,2-dihydrophenyl)acetyl-CoA isomerase: DDD_2180.
4. 2-Oxepin-2(3H)-ylideneacetyl-CoA <=> 3-Oxo-5,6-dehydrosuberyl-CoA semialdehyde. 2-Oxepin-2(3H)-ylideneacetyl-CoA + H2O <=> 3-Oxo-5,6-dehydrosuberyl-CoA semialdehyde (R09836, EC 3.3.2.12). Catalysed by oxepin-CoA hydrolase / 3-oxo-5,6-dehydrosuberyl-CoA semialdehyde dehydrogenase: paaN (DDD_2191).
5. 3-Oxo-5,6-dehydrosuberyl-CoA semialdehyde <=> 3-Oxo-5,6-dehydrosuberyl-CoA. 3-Oxo-5,6-dehydrosuberyl-CoA semialdehyde + NADP+ + H2O <=> 3-Oxo-5,6-dehydrosuberyl-CoA + NADPH + H+ (R09820, EC 1.2.1.91). Catalysed by oxepin-CoA hydrolase / 3-oxo-5,6-dehydrosuberyl-CoA semialdehyde dehydrogenase: paaN.
6. 3-Oxo-5,6-dehydrosuberyl-CoA <=> 5-Carboxy-2-pentenoyl-CoA. 3-Oxo-5,6-dehydrosuberyl-CoA + CoA <=> 5-Carboxy-2-pentenoyl-CoA + Acetyl-CoA (R09839, EC 2.3.1.223). Catalysed by 2-(1,2-epoxy-1,2-dihydrophenyl)acetyl-CoA isomerase: DDD_2180.
7. 5-Carboxy-2-pentenoyl-CoA <=> (3S)-3-Hydroxyadipyl-CoA. Reaction R06942. No gene is listed for this step.
8. (3S)-3-Hydroxyadipyl-CoA <=> 3-Oxoadipyl-CoA. (3S)-3-Hydroxyadipyl-CoA + NAD+ <=> 3-Oxoadipyl-CoA + NADH + H+ (R06941, EC 1.1.1.157). Catalysed by 3-hydroxybutyryl-CoA dehydrogenase: DDD_2182, DDD_2587.
9. 3-Oxoadipyl-CoA <=> Succinyl-CoA. Succinyl-CoA + Acetyl-CoA <=> CoA + 3-Oxoadipyl-CoA (R00829, EC 2.3.1.16, 2.3.1.174). Catalysed by acetyl-CoA acyltransferase: fadA (DDD_2657); 3-oxoadipyl-CoA thiolase: DDD_2186.

Semi-phosphorylative Entner-Doudoroff pathway, gluconate => glycerate-3P (module M00308, partly present):
1. D-Gluconic acid <=> 2-Dehydro-3-deoxy-D-gluconate. Reaction R01538. No gene is listed for this step.
2. 2-Dehydro-3-deoxy-D-gluconate <=> 2-Dehydro-3-deoxy-6-phospho-D-gluconate. ATP + 2-Dehydro-3-deoxy-D-gluconate <=> ADP + 2-Dehydro-3-deoxy-6-phospho-D-gluconate (R01541, EC 2.7.1.45). Catalysed by 2-dehydro-3-deoxygluconokinase: DDD_0358.
3. 2-Dehydro-3-deoxy-6-phospho-D-gluconate <=> D-Glyceraldehyde 3-phosphate + Pyruvate (R05605, EC 4.1.2.14). Catalysed by 2-dehydro-3-deoxyphosphogluconate aldolase / (4S)-4-hydroxy-2-oxoglutarate aldolase: DDD_0357.
4. D-Glyceraldehyde 3-phosphate <=> 3-Phospho-D-glyceroyl phosphate. Reaction R01061 (DDD_0585, gap, gapA), as in step 3 of module M00165.
5. 3-Phospho-D-glyceroyl phosphate <=> 3-Phospho-D-glycerate. Reaction R01512 (pgk), as in step 2 of module M00165.

Further reactions:
Acetyl-CoA <=> Malonyl-CoA. ATP + Acetyl-CoA + HCO3- <=> ADP + Orthophosphate + Malonyl-CoA (R00742, EC 6.4.1.2). Catalysed by acetyl-CoA carboxylase, biotin carboxylase subunit: accC (DDD_1224); acetyl-CoA carboxylase carboxyl transferase subunit alpha: DDD_0214; acetyl-CoA carboxylase carboxyl transferase subunit beta: accD (DDD_1845); acetyl-CoA carboxylase biotin carboxyl carrier protein: DDD_1226.
(S)-Methylmalonyl-CoA <=> (R)-Methylmalonyl-CoA. (R)-Methylmalonyl-CoA <=> (S)-Methylmalonyl-CoA (R02765, EC 5.1.99.1). Catalysed by methylmalonyl-CoA/ethylmalonyl-CoA epimerase: DDD_1479.
(R)-Methylmalonyl-CoA <=> Succinyl-CoA (R00833, EC 5.4.99.2). Catalysed by methylmalonyl-CoA mutase: mutA (DDD_3355), mutB (DDD_3360).
(S)-3-Hydroxybutanoyl-CoA <=> Acetoacetyl-CoA. (S)-3-Hydroxybutanoyl-CoA + NAD+ <=> Acetoacetyl-CoA + NADH + H+ (R01975, EC 1.1.1.35). Catalysed by 3-hydroxyacyl-CoA dehydrogenase: DDD_2658.
Acetoacetyl-CoA <=> Acetyl-CoA. 2 Acetyl-CoA <=> CoA + Acetoacetyl-CoA (R00238, EC 2.3.1.16, 2.3.1.9). Catalysed by acetyl-CoA C-acetyltransferase: atoB (DDD_2603); acetyl-CoA acyltransferase: fadA.
2-Hydroxymuconate semialdehyde <=> 2-Hydroxymuconate. 2-Hydroxymuconate semialdehyde + NAD+ + H2O <=> 2-Hydroxymuconate + NADH + H+ (R02762, EC 1.2.1.85). Catalysed by aminomuconate-semialdehyde/2-hydroxymuconate-6-semialdehyde dehydrogenase: DDD_2048.
4-Hydroxy-2-oxopentanoate <=> Pyruvate + Acetaldehyde. Acetaldehyde + Pyruvate <=> 4-Hydroxy-2-oxopentanoate (R00750, EC 4.1.3.39). Catalysed by 4-hydroxy 2-oxovalerate aldolase: DDD_3546.
2-Hydroxy-5-methyl-cis,cis-muconic semialdehyde <=> 2-Hydroxy-5-methyl-cis,cis-muconate. 2-Hydroxy-5-methyl-cis,cis-muconic semialdehyde + NAD+ + H2O <=> 2-Hydroxy-5-methyl-cis,cis-muconate + NADH + H+ (R05353, EC 1.2.1.85). Catalysed by aminomuconate-semialdehyde/2-hydroxymuconate-6-semialdehyde dehydrogenase: DDD_2048.
(2S)-Ethylmalonyl-CoA <=> (2R)-Ethylmalonyl-CoA (R09979, EC 5.1.99.1). Catalysed by methylmalonyl-CoA/ethylmalonyl-CoA epimerase: DDD_1479.
Oxaloacetate + Acetyl-CoA <=> Citrate. Citrate + CoA <=> Acetyl-CoA + H2O + Oxaloacetate (R00351, EC 2.3.3.1). Catalysed by citrate synthase: gltA (DDD_0510).
Isocitrate <=> Oxalosuccinate. Isocitrate + NADP+ <=> Oxalosuccinate + NADPH + H+ (R01899, EC 1.1.1.42). Catalysed by isocitrate dehydrogenase: DDD_0127, leuB-2.
Oxalosuccinate <=> 2-Oxoglutarate. Oxalosuccinate <=> 2-Oxoglutarate + CO2 (R00268, EC 1.1.1.42). Catalysed by isocitrate dehydrogenase: DDD_0127, leuB-2.
2-Oxoglutarate <=> L-Glutamate. L-Glutamate + NADP+ + H2O <=> 2-Oxoglutarate + Ammonia + NADPH + H+ (R00248, EC 1.4.1.4). Catalysed by glutamate dehydrogenase (NADP+): gdhA2 (DDD_0921).
5-Oxopentanoate <=> Glutarate. 5-Oxopentanoate + NAD+ + H2O <=> Glutarate + NADH + H+ (R02401, EC 1.2.1.20). Catalysed by succinate-semialdehyde dehydrogenase / glutarate-semialdehyde dehydrogenase: DDD_2975, DDD_3304.
Glutaryl-CoA <=> Crotonoyl-CoA. Glutaryl-CoA + Electron-transferring flavoprotein <=> Crotonoyl-CoA + Reduced electron-transferring flavoprotein + CO2 (R02488, EC 1.3.8.6). Catalysed by glutaryl-CoA dehydrogenase: DDD_0893.
L-2-Aminoadipate 6-semialdehyde <=> L-2-Aminoadipate (R13037). Catalysed by L-aminoadipate-semialdehyde dehydrogenase: pcd (DDD_1150).
Glycine <=> L-Serine. 5,10-Methylenetetrahydrofolate + Glycine + H2O <=> Tetrahydrofolate + L-Serine (R00945, EC 2.1.2.1). Catalysed by glycine hydroxymethyltransferase: glyA (DDD_2333).
2-Phospho-D-glycerate <=> Phosphoenolpyruvate. 2-Phospho-D-glycerate <=> Phosphoenolpyruvate + H2O (R00658, EC 4.2.1.11). Catalysed by enolase 1/2/3: eno (DDD_0513).
2-Hydroxy-6-ketononatrienedioate <=> 2-Hydroxy-2,4-pentadienoate. 2-Hydroxy-6-ketononatrienedioate + H2O <=> 2-Hydroxy-2,4-pentadienoate + Fumarate (R06789, EC 3.7.1.14). Catalysed by 2-hydroxy-6-oxonona-2,4-dienedioate hydrolase: DDD_0808.
Coenzyme M 7-mercaptoheptanoylthreonine-phosphate heterodisulfide <=> Coenzyme B + Coenzyme M. Coenzyme M 7-mercaptoheptanoylthreonine-phosphate heterodisulfide + Dihydromethanophenazine <=> Coenzyme B + Coenzyme M + Methanophenazine (R04540, EC 1.8.98.1). Catalysed by heterodisulfide reductase subunit D: DDD_3081.
Acetate <=> Acetyl-CoA. ATP + Acetate + CoA <=> AMP + Diphosphate + Acetyl-CoA (R00235, EC 6.2.1.1). Catalysed by acetyl-CoA synthetase: acsA (DDD_0481).
10-Formyltetrahydrofolate <=> 5,10-Methenyltetrahydrofolate. 5,10-Methenyltetrahydrofolate + H2O <=> 10-Formyltetrahydrofolate + H+ (R01655, EC 3.5.4.9). Catalysed by methylenetetrahydrofolate dehydrogenase (NADP+) / methenyltetrahydrofolate cyclohydrolase: folD (DDD_0299).
5,10-Methenyltetrahydrofolate <=> 5,10-Methylenetetrahydrofolate. 5,10-Methylenetetrahydrofolate + NADP+ <=> 5,10-Methenyltetrahydrofolate + NADPH (R01220, EC 1.5.1.5). Catalysed by methylenetetrahydrofolate dehydrogenase (NADP+) / methenyltetrahydrofolate cyclohydrolase: folD.
5,10-Methylenetetrahydrofolate <=> 5-Methyltetrahydrofolate. 5-Methyltetrahydrofolate + NAD+ <=> 5,10-Methylenetetrahydrofolate + NADH + H+ (R07168, EC 1.5.1.54). Catalysed by methylenetetrahydrofolate reductase (NADH): metF (DDD_1819).
(2R)-3-Sulfolactate <=> 3-Sulfopyruvate. (2R)-3-Sulfolactate + NAD+ <=> 3-Sulfopyruvate + NADH + H+ (R07136, EC 1.1.1.37). Catalysed by malate dehydrogenase: mdh.
L-Aspartate <=> 4-Phospho-L-aspartate. ATP + L-Aspartate <=> ADP + 4-Phospho-L-aspartate (R00480, EC 2.7.2.4). Catalysed by aspartate kinase: DDD_1800, DDD_3258; bifunctional aspartokinase / homoserine dehydrogenase 1: DDD_3291.
4-Phospho-L-aspartate <=> L-Aspartate 4-semialdehyde. L-Aspartate 4-semialdehyde + Orthophosphate + NADP+ <=> 4-Phospho-L-aspartate + NADPH + H+ (R02291, EC 1.2.1.11). Catalysed by aspartate-semialdehyde dehydrogenase: DDD_1330.
D-Galacturonate <=> D-Tagaturonate (R01983, EC 5.3.1.12). Catalysed by glucuronate isomerase: DDD_0346.
D-Fructose 6-phosphate <=> D-Fructose 1,6-bisphosphate. ATP + D-Fructose 6-phosphate <=> ADP + D-Fructose 1,6-bisphosphate (R00756, EC 2.7.1.11). Catalysed by 6-phosphofructokinase 1: DDD_3413.
Oxaloacetate <=> Phosphoenolpyruvate. ATP + Oxaloacetate <=> ADP + Phosphoenolpyruvate + CO2 (R00341, EC 4.1.1.49). Catalysed by phosphoenolpyruvate carboxykinase (ATP): pckA (DDD_1064).
(S)-Malate <=> Pyruvate + CO2. (S)-Malate + NADP+ <=> Pyruvate + CO2 + NADPH + H+ (R00216, EC 1.1.1.40). Catalysed by malate dehydrogenase (oxaloacetate-decarboxylating)(NADP+): maeB (DDD_1077).
Sulfate <=> Adenylyl sulfate. ATP + Sulfate <=> Diphosphate + Adenylyl sulfate (R00529, EC 2.7.7.4). Catalysed by sulfate adenylyltransferase subunit 1: DDD_2265; sulfate adenylyltransferase subunit 2: cysD (DDD_2264).
Adenylyl sulfate <=> 3'-Phosphoadenylyl sulfate. ATP + Adenylyl sulfate <=> ADP + 3'-Phosphoadenylyl sulfate (R00509, EC 2.7.1.25). Catalysed by adenylylsulfate kinase: DDD_2263.
(Z)-But-2-ene-1,2,3-tricarboxylate <=> (2S,3R)-3-Hydroxybutane-1,2,3-tricarboxylate. (2S,3R)-3-Hydroxybutane-1,2,3-tricarboxylate <=> (Z)-But-2-ene-1,2,3-tricarboxylate + H2O (R04425, EC 4.2.1.99). Catalysed by aconitate hydratase A / 2-methylisocitrate dehydratase: DDD_2383.
Acetaldehyde <=> Acetate. Acetaldehyde + NAD+ + H2O <=> Acetate + NADH + H+ (R00710, EC 1.2.1.3). Catalysed by aldehyde dehydrogenase (NAD+): DDD_2916.
